A KEGG organism pathway
Organism: Alnus glutinosa (common alder) (Eukaryotes > Plants > Eudicots > Birch family)
Projected from a reference pathway through KEGG orthologs, so not all of it need apply to this organism.

[Reaction sequence 1]
1. Pyruvate => (S)-2-Acetolactate. (S)-2-Acetolactate + CO2 <=> 2 Pyruvate (R00226, EC 2.2.1.6). Catalysed by acetolactate synthase I/II/III large subunit: 133874975; acetolactate synthase I/III small subunit: 133851721, 133875775.
2. (S)-2-Acetolactate <=> 3-Hydroxy-3-methyl-2-oxobutanoic acid (R05071, EC 1.1.1.86). Catalysed by ketol-acid reductoisomerase: 133861153.
3. 3-Hydroxy-3-methyl-2-oxobutanoic acid => (R)-2,3-Dihydroxy-3-methylbutanoate. (R)-2,3-Dihydroxy-3-methylbutanoate + NADP+ <=> 3-Hydroxy-3-methyl-2-oxobutanoic acid + NADPH + H+ (R04440, EC 1.1.1.86). Catalysed by ketol-acid reductoisomerase: 133861153.
Alternative to steps 2-3: (S)-2-Acetolactate => (R)-2,3-Dihydroxy-3-methylbutanoate. (R)-2,3-Dihydroxy-3-methylbutanoate + NADP+ <=> (S)-2-Acetolactate + NADPH + H+ (R04439, EC 1.1.1.86). Catalysed by ketol-acid reductoisomerase: 133861153.
4. (R)-2,3-Dihydroxy-3-methylbutanoate => 3-Methyl-2-oxobutanoic acid. (R)-2,3-Dihydroxy-3-methylbutanoate <=> 3-Methyl-2-oxobutanoic acid + H2O (R04441, EC 4.2.1.9). Catalysed by dihydroxy-acid dehydratase: 133872617.
5. 3-Methyl-2-oxobutanoic acid <=> L-Valine. L-Valine + 2-Oxoglutarate <=> 3-Methyl-2-oxobutanoic acid + L-Glutamate (R01214, EC 2.6.1.42). Catalysed by branched-chain amino acid aminotransferase: 133851297, 133865902, 133881940, 133882442.
6. New starting compound: 2-Oxobutanoate => (S)-2-Aceto-2-hydroxybutanoate. Pyruvate + 2-Oxobutanoate <=> (S)-2-Aceto-2-hydroxybutanoate + CO2 (R08648, EC 2.2.1.6). Catalysed by acetolactate synthase I/II/III large subunit: 133874975; acetolactate synthase I/III small subunit: 133851721, 133875775.
7. (S)-2-Aceto-2-hydroxybutanoate <=> (R)-3-Hydroxy-3-methyl-2-oxopentanoate (R05069, EC 1.1.1.86). Catalysed by ketol-acid reductoisomerase: 133861153.
8. (R)-3-Hydroxy-3-methyl-2-oxopentanoate => (R)-2,3-Dihydroxy-3-methylpentanoate. (R)-2,3-Dihydroxy-3-methylpentanoate + NADP+ <=> (R)-3-Hydroxy-3-methyl-2-oxopentanoate + NADPH + H+ (R05068, EC 1.1.1.86). Catalysed by ketol-acid reductoisomerase: 133861153.
9. (R)-2,3-Dihydroxy-3-methylpentanoate => (S)-3-Methyl-2-oxopentanoic acid. (R)-2,3-Dihydroxy-3-methylpentanoate <=> (S)-3-Methyl-2-oxopentanoic acid + H2O (R05070, EC 4.2.1.9). Catalysed by dihydroxy-acid dehydratase: 133872617.
10. (S)-3-Methyl-2-oxopentanoic acid <=> L-Isoleucine. L-Isoleucine + 2-Oxoglutarate <=> (S)-3-Methyl-2-oxopentanoic acid + L-Glutamate (R02199, EC 2.6.1.42). Catalysed by branched-chain amino acid aminotransferase: 133851297, 133865902, 133881940, 133882442.

[Reaction sequence 2]
1. L-Aspartate => 4-Phospho-L-aspartate. ATP + L-Aspartate <=> ADP + 4-Phospho-L-aspartate (R00480, EC 2.7.2.4). Catalysed by aspartate kinase: 133860085, 133863867; bifunctional aspartokinase / homoserine dehydrogenase 1: 133862032.
2. 4-Phospho-L-aspartate => L-Aspartate 4-semialdehyde. L-Aspartate 4-semialdehyde + Orthophosphate + NADP+ <=> 4-Phospho-L-aspartate + NADPH + H+ (R02291, EC 1.2.1.11). Catalysed by aspartate-semialdehyde dehydrogenase: 133858702.
3. L-Aspartate 4-semialdehyde => (2S,4S)-4-Hydroxy-2,3,4,5-tetrahydrodipicolinate. L-Aspartate 4-semialdehyde + Pyruvate <=> (2S,4S)-4-Hydroxy-2,3,4,5-tetrahydrodipicolinate + H2O (R10147, EC 4.3.3.7). Catalysed by 4-hydroxy-tetrahydrodipicolinate synthase: 133864122.
4. (2S,4S)-4-Hydroxy-2,3,4,5-tetrahydrodipicolinate => 2,3,4,5-Tetrahydrodipicolinate. 2,3,4,5-Tetrahydrodipicolinate + NAD+ + H2O <=> (2S,4S)-4-Hydroxy-2,3,4,5-tetrahydrodipicolinate + NADH + H+ (R04198, EC 1.17.1.8). Catalysed by 4-hydroxy-tetrahydrodipicolinate reductase: 133881790. Alternatively: 2,3,4,5-Tetrahydrodipicolinate + NADP+ + H2O <=> (2S,4S)-4-Hydroxy-2,3,4,5-tetrahydrodipicolinate + NADPH + H+ (R04199, EC 1.17.1.8). Catalysed by 4-hydroxy-tetrahydrodipicolinate reductase: 133881790.
5. 2,3,4,5-Tetrahydrodipicolinate => LL-2,6-Diaminoheptanedioate. LL-2,6-Diaminoheptanedioate + 2-Oxoglutarate <=> 2,3,4,5-Tetrahydrodipicolinate + L-Glutamate + H2O (R07613, EC 2.6.1.83). Catalysed by LL-diaminopimelate aminotransferase: 133856931, 133869535, 133882724.
6. LL-2,6-Diaminoheptanedioate <=> meso-2,6-Diaminoheptanedioate (R02735, EC 5.1.1.7). Catalysed by diaminopimelate epimerase: 133873596.
7. meso-2,6-Diaminoheptanedioate => L-Lysine. meso-2,6-Diaminoheptanedioate <=> L-Lysine + CO2 (R00451, EC 4.1.1.20). Catalysed by diaminopimelate decarboxylase: 133882121.

[Reaction sequence 3]
1. 5-Phospho-alpha-D-ribose 1-diphosphate => 1-(5-Phospho-D-ribosyl)-ATP. 1-(5-Phospho-D-ribosyl)-ATP + Diphosphate <=> ATP + 5-Phospho-alpha-D-ribose 1-diphosphate (R01071, EC 2.4.2.17). Catalysed by ATP phosphoribosyltransferase: 133882727.
2. 1-(5-Phospho-D-ribosyl)-ATP => Phosphoribosyl-AMP. 1-(5-Phospho-D-ribosyl)-ATP + H2O <=> Phosphoribosyl-AMP + Diphosphate (R04035, EC 3.6.1.31). Catalysed by phosphoribosyl-AMP cyclohydrolase / phosphoribosyl-ATP pyrophosphohydrolase: 133860106.
3. Phosphoribosyl-AMP => 5-(5-Phospho-D-ribosylaminoformimino)-1-(5-phosphoribosyl)-imidazole-4-carboxamide. Phosphoribosyl-AMP + H2O <=> 5-(5-Phospho-D-ribosylaminoformimino)-1-(5-phosphoribosyl)-imidazole-4-carboxamide (R04037, EC 3.5.4.19). Catalysed by phosphoribosyl-AMP cyclohydrolase / phosphoribosyl-ATP pyrophosphohydrolase: 133860106.
4. 5-(5-Phospho-D-ribosylaminoformimino)-1-(5-phosphoribosyl)-imidazole-4-carboxamide <=> N-(5'-Phospho-D-1'-ribulosylformimino)-5-amino-1-(5''-phospho-D-ribosyl)-4-imidazolecarboxamide (R04640, EC 5.3.1.16). Catalysed by phosphoribosylformimino-5-aminoimidazole carboxamide ribotide isomerase: 133873642.
5. N-(5'-Phospho-D-1'-ribulosylformimino)-5-amino-1-(5''-phospho-D-ribosyl)-4-imidazolecarboxamide => D-erythro-1-(Imidazol-4-yl)glycerol 3-phosphate. N-(5'-Phospho-D-1'-ribulosylformimino)-5-amino-1-(5''-phospho-D-ribosyl)-4-imidazolecarboxamide + L-Glutamine <=> D-erythro-1-(Imidazol-4-yl)glycerol 3-phosphate + 1-(5'-Phosphoribosyl)-5-amino-4-imidazolecarboxamide + L-Glutamate (R04558, EC 4.3.2.10). Catalysed by imidazole glycerol-phosphate synthase: 133875302.
6. D-erythro-1-(Imidazol-4-yl)glycerol 3-phosphate => 3-(Imidazol-4-yl)-2-oxopropyl phosphate. D-erythro-1-(Imidazol-4-yl)glycerol 3-phosphate <=> 3-(Imidazol-4-yl)-2-oxopropyl phosphate + H2O (R03457, EC 4.2.1.19). Catalysed by imidazoleglycerol-phosphate dehydratase: 133882513.
7. 3-(Imidazol-4-yl)-2-oxopropyl phosphate => L-Histidinol phosphate. L-Histidinol phosphate + 2-Oxoglutarate <=> 3-(Imidazol-4-yl)-2-oxopropyl phosphate + L-Glutamate (R03243, EC 2.6.1.9). Catalysed by histidinol-phosphate aminotransferase: 133865692.
8. L-Histidinol phosphate => L-Histidinol. L-Histidinol phosphate + H2O <=> L-Histidinol + Orthophosphate (R03013, EC 3.1.3.15). Catalysed by inositol-phosphate phosphatase / L-galactose 1-phosphate phosphatase / histidinol-phosphatase: 133882813.
9. L-Histidinol => L-Histidinal. L-Histidinol + NAD+ <=> L-Histidinal + NADH + H+ (R03012, EC 1.1.1.23). Catalysed by histidinol dehydrogenase: 133881802.
10. L-Histidinal => L-Histidine. L-Histidinal + H2O + NAD+ <=> L-Histidine + NADH + H+ (R01163, EC 1.1.1.23). Catalysed by histidinol dehydrogenase: 133881802.

[Reaction sequence 4]
1. Phosphoenolpyruvate + D-Erythrose 4-phosphate => 2-Dehydro-3-deoxy-D-arabino-heptonate 7-phosphate. Phosphoenolpyruvate + D-Erythrose 4-phosphate + H2O <=> 2-Dehydro-3-deoxy-D-arabino-heptonate 7-phosphate + Orthophosphate (R01826, EC 2.5.1.54). Catalysed by 3-deoxy-7-phosphoheptulonate synthase: 133854772, 133856902, 133870386, 133881586.
2. 2-Dehydro-3-deoxy-D-arabino-heptonate 7-phosphate => 3-Dehydroquinate. 2-Dehydro-3-deoxy-D-arabino-heptonate 7-phosphate <=> 3-Dehydroquinate + Orthophosphate (R03083, EC 4.2.3.4). Catalysed by 3-dehydroquinate synthase: 133851229.
3. 3-Dehydroquinate => 3-Dehydroshikimate. 3-Dehydroquinate <=> 3-Dehydroshikimate + H2O (R03084, EC 4.2.1.10). Catalysed by 3-dehydroquinate dehydratase / shikimate dehydrogenase: 133851023, 133852100, 133852474, 133881402, 133883140.
4. 3-Dehydroshikimate => Shikimate. Shikimate + NADP+ <=> 3-Dehydroshikimate + NADPH + H+ (R02413, EC 1.1.1.25). Catalysed by 3-dehydroquinate dehydratase / shikimate dehydrogenase: 133851023, 133852100, 133852474, 133881402, 133883140.
5. Shikimate => Shikimate 3-phosphate. ATP + Shikimate <=> ADP + Shikimate 3-phosphate (R02412, EC 2.7.1.71). Catalysed by shikimate kinase: 133856968, 133865246.
6. Shikimate 3-phosphate => 5-O-(1-Carboxyvinyl)-3-phosphoshikimate. Phosphoenolpyruvate + Shikimate 3-phosphate <=> Orthophosphate + 5-O-(1-Carboxyvinyl)-3-phosphoshikimate (R03460, EC 2.5.1.19). Catalysed by 3-phosphoshikimate 1-carboxyvinyltransferase: 133863459.
7. 5-O-(1-Carboxyvinyl)-3-phosphoshikimate => Chorismate. 5-O-(1-Carboxyvinyl)-3-phosphoshikimate <=> Chorismate + Orthophosphate (R01714, EC 4.2.3.5). Catalysed by chorismate synthase: 133864037.

[Reaction sequence 5 (genes listed for only part of it)]
1. L-Aspartate => 4-Phospho-L-aspartate. Reaction R00480 (133860085, 133863867, 133862032), as in step 1 of reaction sequence 2.
2. 4-Phospho-L-aspartate => L-Aspartate 4-semialdehyde. Reaction R02291 (133858702), as in step 2 of reaction sequence 2.
3. L-Aspartate 4-semialdehyde => L-Homoserine. L-Homoserine + NAD+ <=> L-Aspartate 4-semialdehyde + NADH + H+ (R01773, EC 1.1.1.3). Catalysed by bifunctional aspartokinase / homoserine dehydrogenase 1: 133862032. Alternatively: L-Homoserine + NADP+ <=> L-Aspartate 4-semialdehyde + NADPH + H+ (R01775, EC 1.1.1.3). Catalysed by bifunctional aspartokinase / homoserine dehydrogenase 1: 133862032.
4. L-Homoserine => O-Succinyl-L-homoserine. Reaction R01777. No gene is listed for this step.
5. O-Succinyl-L-homoserine => L-Cystathionine. Reaction R03260. No gene is listed for this step.
6. From the product of step 3: L-Homoserine => O-Phospho-L-homoserine. ATP + L-Homoserine <=> ADP + O-Phospho-L-homoserine (R01771, EC 2.7.1.39). Catalysed by homoserine kinase: 133882921.
7. O-Phospho-L-homoserine => L-Cystathionine. O-Phospho-L-homoserine + L-Cysteine <=> L-Cystathionine + Orthophosphate (R13363, EC 2.5.1.160). Catalysed by plant cystathionine gamma-synthase: 133859680.
8. L-Cystathionine => L-Homocysteine. L-Cystathionine + H2O <=> L-Homocysteine + Ammonia + Pyruvate (R01286, EC 4.4.1.13). Catalysed by cysteine-S-conjugate beta-lyase: 133873230.
9. L-Homocysteine => L-Methionine. 5-Methyltetrahydropteroyltri-L-glutamate + L-Homocysteine <=> Tetrahydropteroyltri-L-glutamate + L-Methionine (R04405, EC 2.1.1.14). Catalysed by 5-methyltetrahydropteroyltriglutamate--homocysteine methyltransferase: 133872295, 133877426.

[Reaction sequence 6]
1. Chorismate => Anthranilate. Chorismate + Ammonia <=> Anthranilate + Pyruvate + H2O (R00985, EC 4.1.3.27). Catalysed by anthranilate synthase component I: 133863895, 133878258; anthranilate synthase component II: 133877768. Alternatively: Chorismate + L-Glutamine <=> Anthranilate + Pyruvate + L-Glutamate (R00986, EC 4.1.3.27). Catalysed by anthranilate synthase component I: 133863895, 133878258; anthranilate synthase component II: 133877768.
2. Anthranilate => N-(5-Phospho-D-ribosyl)anthranilate. N-(5-Phospho-D-ribosyl)anthranilate + Diphosphate <=> Anthranilate + 5-Phospho-alpha-D-ribose 1-diphosphate (R01073, EC 2.4.2.18). Catalysed by anthranilate phosphoribosyltransferase: 133865303, 133875343.
3. N-(5-Phospho-D-ribosyl)anthranilate <=> 1-(2-Carboxyphenylamino)-1-deoxy-D-ribulose 5-phosphate (R03509, EC 5.3.1.24). Catalysed by phosphoribosylanthranilate isomerase: 133864546.
4. 1-(2-Carboxyphenylamino)-1-deoxy-D-ribulose 5-phosphate => Indoleglycerol phosphate. 1-(2-Carboxyphenylamino)-1-deoxy-D-ribulose 5-phosphate <=> Indoleglycerol phosphate + CO2 + H2O (R03508, EC 4.1.1.48). Catalysed by indole-3-glycerol phosphate synthase: 133861254.
5. Indoleglycerol phosphate => L-Tryptophan. L-Serine + Indoleglycerol phosphate <=> L-Tryptophan + D-Glyceraldehyde 3-phosphate + H2O (R02722, EC 4.2.1.20). Catalysed by tryptophan synthase alpha chain: 133856479; tryptophan synthase beta chain: 133861607, 133867873, 133875059; tryptophan synthase beta chain: 133859165.

[Reaction sequence 7]
1. L-Glutamate => N-Acetyl-L-glutamate. Acetyl-CoA + L-Glutamate <=> CoA + N-Acetyl-L-glutamate (R00259, EC 2.3.1.1). Catalysed by glutamate N-acetyltransferase / amino-acid N-acetyltransferase: 133872922; amino-acid N-acetyltransferase: 133862700.
2. N-Acetyl-L-glutamate => N-Acetyl-L-glutamate 5-phosphate. ATP + N-Acetyl-L-glutamate <=> ADP + N-Acetyl-L-glutamate 5-phosphate (R02649, EC 2.7.2.8). Catalysed by acetylglutamate kinase: 133870744.
3. N-Acetyl-L-glutamate 5-phosphate => N-Acetyl-L-glutamate 5-semialdehyde. N-Acetyl-L-glutamate 5-semialdehyde + Orthophosphate + NADP+ <=> N-Acetyl-L-glutamate 5-phosphate + NADPH + H+ (R03443, EC 1.2.1.38). Catalysed by N-acetyl-gamma-glutamyl-phosphate reductase: 133882605.
4. N-Acetyl-L-glutamate 5-semialdehyde => N-Acetylornithine. N-Acetylornithine + 2-Oxoglutarate <=> N-Acetyl-L-glutamate 5-semialdehyde + L-Glutamate (R02283, EC 2.6.1.11). Catalysed by acetylornithine aminotransferase: 133863864, 133875462.
5. N-Acetylornithine => L-Ornithine. N-Acetylornithine + H2O <=> Acetate + L-Ornithine (R00669, EC 3.5.1.14, 3.5.1.16). Catalysed by acetylornithine deacetylase: 133854801, 133854808; aminoacylase: 133854503, 133881677, 133881814. Alternatively: N-Acetylornithine + L-Glutamate <=> L-Ornithine + N-Acetyl-L-glutamate (R02282, EC 2.3.1.35). Catalysed by glutamate N-acetyltransferase / amino-acid N-acetyltransferase: 133872922.

[Reaction sequence 8]
1. Glycerone phosphate <=> D-Glyceraldehyde 3-phosphate. D-Glyceraldehyde 3-phosphate <=> Glycerone phosphate (R01015, EC 5.3.1.1). Catalysed by triosephosphate isomerase (TIM): 133864237, 133878504, 133881948, 133882253.
2. D-Glyceraldehyde 3-phosphate <=> 3-Phospho-D-glyceroyl phosphate. D-Glyceraldehyde 3-phosphate + Orthophosphate + NAD+ <=> 3-Phospho-D-glyceroyl phosphate + NADH + H+ (R01061, EC 1.2.1.12). Catalysed by glyceraldehyde 3-phosphate dehydrogenase (phosphorylating): 133859975, 133865269, 133874840, 133875421, 133875422.
3. 3-Phospho-D-glyceroyl phosphate <=> 3-Phospho-D-glycerate. ATP + 3-Phospho-D-glycerate <=> ADP + 3-Phospho-D-glyceroyl phosphate (R01512, EC 2.7.2.3). Catalysed by phosphoglycerate kinase: 133872929, 133874855, 133874935.
4. 3-Phospho-D-glycerate <=> 2-Phospho-D-glycerate. 2-Phospho-D-glycerate <=> 3-Phospho-D-glycerate (R01518, EC 5.4.2.11, 5.4.2.12). Catalysed by 2,3-bisphosphoglycerate-dependent phosphoglycerate mutase: 133853708; 2,3-bisphosphoglycerate-independent phosphoglycerate mutase: 133872748; 2,3-bisphosphoglycerate-dependent phosphoglycerate mutase: 133864569.
5. 2-Phospho-D-glycerate <=> Phosphoenolpyruvate. 2-Phospho-D-glycerate <=> Phosphoenolpyruvate + H2O (R00658, EC 4.2.1.11). Catalysed by enolase 1/2/3: 133861869, 133866442, 133872843, 133878559.
6. Phosphoenolpyruvate => Pyruvate. ATP + Pyruvate <=> ADP + Phosphoenolpyruvate (R00200, EC 2.7.1.40). Catalysed by pyruvate kinase: 133854419, 133858166, 133861388, 133865468, 133872792, 133873790, 133874888, 133877893, 133880006, 133882636.

[Reaction sequence 9]
1. D-Fructose 6-phosphate + D-Glyceraldehyde 3-phosphate <=> D-Erythrose 4-phosphate + D-Xylulose 5-phosphate (R01067, EC 2.2.1.1). Catalysed by transketolase: 133862336.
2. D-Erythrose 4-phosphate + D-Fructose 6-phosphate <=> Sedoheptulose 7-phosphate + D-Glyceraldehyde 3-phosphate. Sedoheptulose 7-phosphate + D-Glyceraldehyde 3-phosphate <=> D-Erythrose 4-phosphate + D-Fructose 6-phosphate (R08575, EC 2.2.1.2). Catalysed by transaldolase: 133854951, 133863684.
3. Sedoheptulose 7-phosphate + D-Glyceraldehyde 3-phosphate <=> D-Ribose 5-phosphate + D-Xylulose 5-phosphate (R01641, EC 2.2.1.1). Catalysed by transketolase: 133862336.
4. D-Xylulose 5-phosphate <=> D-Ribulose 5-phosphate. D-Ribulose 5-phosphate <=> D-Xylulose 5-phosphate (R01529, EC 5.1.3.1). Catalysed by ribulose-phosphate 3-epimerase: 133875535.
5. D-Ribulose 5-phosphate <=> D-Ribose 5-phosphate. D-Ribose 5-phosphate <=> D-Ribulose 5-phosphate (R01056, EC 5.3.1.6). Catalysed by ribose 5-phosphate isomerase A: 133860324, 133864048, 133876466.

[Reaction sequence 10]
1. Oxaloacetate + Acetyl-CoA => Citrate. Citrate + CoA <=> Acetyl-CoA + H2O + Oxaloacetate (R00351, EC 2.3.3.1). Catalysed by citrate synthase: 133861355, 133879663.
2. Citrate => Isocitrate. Citrate <=> cis-Aconitate + H2O (R01325, EC 4.2.1.3). Catalysed by aconitate hydratase: 133851903, 133860689, 133875277, 133876395. Then: Isocitrate <=> cis-Aconitate + H2O (R01900, EC 4.2.1.3). Catalysed by aconitate hydratase: 133851903, 133860689, 133875277, 133876395. Alternatively: Citrate <=> Isocitrate (R01324, EC 4.2.1.3). Catalysed by aconitate hydratase: 133851903, 133860689, 133875277, 133876395.
3. Isocitrate => 2-Oxoglutarate. Isocitrate + NADP+ <=> Oxalosuccinate + NADPH + H+ (R01899, EC 1.1.1.42). Catalysed by isocitrate dehydrogenase: 133859464, 133859869, 133866898. Then: Oxalosuccinate <=> 2-Oxoglutarate + CO2 (R00268, EC 1.1.1.42). Catalysed by isocitrate dehydrogenase: 133859464, 133859869, 133866898. Alternatively: Isocitrate + NADP+ <=> 2-Oxoglutarate + CO2 + NADPH + H+ (R00267, EC 1.1.1.42). Catalysed by isocitrate dehydrogenase: 133859464, 133859869, 133866898. Alternatively: Isocitrate + NAD+ <=> 2-Oxoglutarate + CO2 + NADH + H+ (R00709, EC 1.1.1.41). Catalysed by isocitrate dehydrogenase (NAD+): 133851059, 133872524, 133882089.

[Reaction sequence 11]
1. Chorismate <=> Prephenate (R01715, EC 5.4.99.5). Catalysed by chorismate mutase: 133858493, 133859656, 133870115.
2. Prephenate => L-Arogenate. Oxaloacetate + L-Arogenate <=> L-Aspartate + Prephenate (R01731, EC 2.6.1.78). Catalysed by bifunctional aspartate aminotransferase and glutamate/aspartate-prephenate aminotransferase: 133857426, 133873233. Alternatively: L-Arogenate + 2-Oxoglutarate <=> Prephenate + L-Glutamate (R07276, EC 2.6.1.79). Catalysed by bifunctional aspartate aminotransferase and glutamate/aspartate-prephenate aminotransferase: 133857426, 133873233.
3. L-Arogenate => L-Phenylalanine. L-Arogenate <=> L-Phenylalanine + H2O + CO2 (R00691, EC 4.2.1.51, 4.2.1.91). Catalysed by arogenate/prephenate dehydratase: 133861609, 133869538, 133877352, 133878196.

[Reaction sequence 12]
1. 3-Phospho-D-glycerate <=> 3-Phosphonooxypyruvate. 3-Phospho-D-glycerate + NAD+ <=> 3-Phosphonooxypyruvate + NADH + H+ (R01513, EC 1.1.1.95). Catalysed by D-3-phosphoglycerate dehydrogenase / 2-oxoglutarate reductase: 133864412, 133866930, 133880961.
2. 3-Phosphonooxypyruvate <=> O-Phospho-L-serine. O-Phospho-L-serine + 2-Oxoglutarate <=> 3-Phosphonooxypyruvate + L-Glutamate (R04173, EC 2.6.1.52). Catalysed by phosphoserine aminotransferase: 133851430.
3. O-Phospho-L-serine => L-Serine. O-Phospho-L-serine + H2O <=> L-Serine + Orthophosphate (R00582, EC 3.1.3.3). Catalysed by phosphoserine phosphatase: 133874594.

[Reaction sequence 13]
1. L-Glutamate => L-Glutamyl 5-phosphate. ATP + L-Glutamate <=> ADP + L-Glutamyl 5-phosphate (R00239, EC 2.7.2.11). Catalysed by delta-1-pyrroline-5-carboxylate synthetase: 133863941, 133873462.
2. L-Glutamyl 5-phosphate => L-Glutamate 5-semialdehyde. L-Glutamate 5-semialdehyde + Orthophosphate + NADP+ <=> L-Glutamyl 5-phosphate + NADPH + H+ (R03313, EC 1.2.1.41). Catalysed by delta-1-pyrroline-5-carboxylate synthetase: 133863941, 133873462.
3. L-Glutamate 5-semialdehyde => (S)-1-Pyrroline-5-carboxylate. L-Glutamate 5-semialdehyde <=> (S)-1-Pyrroline-5-carboxylate + H2O (R03314). Non-enzymatic.
4. (S)-1-Pyrroline-5-carboxylate => L-Proline. L-Proline + NADP+ <=> (S)-1-Pyrroline-5-carboxylate + NADPH + H+ (R01251, EC 1.5.1.2). Catalysed by pyrroline-5-carboxylate reductase: 133872681, 133873006.

[Reaction sequence 14]
1. Carbamoyl phosphate + L-Ornithine => L-Citrulline. Carbamoyl phosphate + L-Ornithine <=> Orthophosphate + L-Citrulline (R01398, EC 2.1.3.3). Catalysed by ornithine carbamoyltransferase: 133871057.
2. L-Citrulline + L-Aspartate => N-(L-Arginino)succinate. ATP + L-Citrulline + L-Aspartate <=> AMP + Diphosphate + N-(L-Arginino)succinate (R01954, EC 6.3.4.5). Catalysed by argininosuccinate synthase: 133874964.
3. N-(L-Arginino)succinate => L-Arginine + Fumarate. N-(L-Arginino)succinate <=> Fumarate + L-Arginine (R01086, EC 4.3.2.1). Catalysed by argininosuccinate lyase: 133871400.

[Reaction sequence 15]
1. L-Serine => O-Acetyl-L-serine. L-Serine + Acetyl-CoA <=> O-Acetyl-L-serine + CoA (R00586, EC 2.3.1.30). Catalysed by serine O-acetyltransferase: 133852181, 133857632, 133868584, 133875618, 133875692, 133876382.
2. O-Acetyl-L-serine + Hydrogen sulfide => L-Cysteine. O-Acetyl-L-serine + Hydrogen sulfide <=> L-Cysteine + Acetate (R00897, EC 2.5.1.47). Catalysed by cysteine synthase: 133851282, 133851411, 133851412, 133851518, 133851597, 133851683, 133874560, 133882570, 133882808; L-3-cyanoalanine synthase/ cysteine synthase: 133863546.

[Reaction sequence 16]
1. Chorismate => Prephenate. Reaction R01715 (133858493, 133859656, 133870115), as in step 1 of reaction sequence 11.
2. Prephenate => Phenylpyruvate. Prephenate <=> Phenylpyruvate + H2O + CO2 (R01373, EC 4.2.1.51, 4.2.1.91). Catalysed by arogenate/prephenate dehydratase: 133861609, 133869538, 133877352, 133878196.
3. Phenylpyruvate => L-Phenylalanine. L-Phenylalanine + 2-Oxoglutarate <=> Phenylpyruvate + L-Glutamate (R00694, EC 2.6.1.1, 2.6.1.9). Catalysed by aspartate aminotransferase, chloroplastic: 133871162; histidinol-phosphate aminotransferase: 133865692; aspartate aminotransferase, cytoplasmic: 133870818; aspartate aminotransferase, mitochondrial: 133861295, 133874113, 133874307; bifunctional aspartate aminotransferase and glutamate/aspartate-prephenate aminotransferase: 133857426, 133873233.

[Reaction sequence 17 (genes listed for only part of it)]
1. Pyruvate => (R)-2-Methylmalate. Reaction R07399. No gene is listed for this step.
2. (R)-2-Methylmalate => 2-Methylmaleate. (R)-2-Methylmalate <=> 2-Methylmaleate + H2O (R03896, EC 4.2.1.35). Catalysed by 3-isopropylmalate/(R)-2-methylmalate dehydratase large subunit: 133873267, 133873273; 3-isopropylmalate/(R)-2-methylmalate dehydratase small subunit: 133866423.
3. 2-Methylmaleate => D-erythro-3-Methylmalate. 2-Methylmaleate + H2O <=> D-erythro-3-Methylmalate (R03898, EC 4.2.1.35). Catalysed by 3-isopropylmalate/(R)-2-methylmalate dehydratase large subunit: 133873267, 133873273; 3-isopropylmalate/(R)-2-methylmalate dehydratase small subunit: 133866423.
4. D-erythro-3-Methylmalate => 2-Oxobutanoate. 2-Oxobutanoate + CO2 + NADH + H+ <=> D-erythro-3-Methylmalate + NAD+ (R00994, EC 1.1.1.85). Catalysed by 3-isopropylmalate dehydrogenase: 133864684.

[Further reactions]
N-Acetyl-L-citrulline => L-Citrulline. N-Acetyl-L-citrulline + H2O <=> Acetate + L-Citrulline (R09107, EC 3.5.1.16). Catalysed by acetylornithine deacetylase: 133854801, 133854808.
L-Threonine => 2-Oxobutanoate. L-Threonine <=> 2-Oxobutanoate + Ammonia (R00996, EC 4.3.1.19). Catalysed by threonine dehydratase: 133872876, 133878145.
L-Methionine => S-Adenosyl-L-methionine. Orthophosphate + Diphosphate + S-Adenosyl-L-methionine <=> ATP + L-Methionine + H2O (R00177, EC 2.5.1.6). Catalysed by S-adenosylmethionine synthetase: 133851145, 133851195, 133851197, 133873693.
L-Arginine => L-Ornithine + Urea. L-Arginine + H2O <=> L-Ornithine + Urea (R00551, EC 3.5.3.1). Catalysed by arginase: 133864797.
O-Phospho-L-homoserine => L-Threonine. O-Phospho-L-homoserine + H2O <=> L-Threonine + Orthophosphate (R01466, EC 4.2.3.1). Catalysed by threonine synthase: 133856879, 133863545.
D-Fructose 6-phosphate <=> D-Fructose 1,6-bisphosphate. ATP + D-Fructose 6-phosphate <=> ADP + D-Fructose 1,6-bisphosphate (R00756, EC 2.7.1.11). Catalysed by 6-phosphofructokinase 1: 133857638, 133857639, 133863640, 133863658, 133868440, 133868617, 133870682, 133870787.
D-Fructose 1,6-bisphosphate <=> D-Glyceraldehyde 3-phosphate. D-Fructose 1,6-bisphosphate <=> Glycerone phosphate + D-Glyceraldehyde 3-phosphate (R01068, EC 4.1.2.13). Catalysed by fructose-bisphosphate aldolase, class I: 133852479, 133872467, 133874849, 133882868.
3-(4-Hydroxyphenyl)pyruvate => L-Tyrosine. L-Tyrosine + 2-Oxoglutarate <=> 3-(4-Hydroxyphenyl)pyruvate + L-Glutamate (R00734, EC 2.6.1.1, 2.6.1.9). Catalysed by aspartate aminotransferase, chloroplastic: 133871162; histidinol-phosphate aminotransferase: 133865692; aspartate aminotransferase, cytoplasmic: 133870818; aspartate aminotransferase, mitochondrial: 133861295, 133874113, 133874307; bifunctional aspartate aminotransferase and glutamate/aspartate-prephenate aminotransferase: 133857426, 133873233.
L-Arogenate => L-Tyrosine. L-Arogenate + NADP+ <=> L-Tyrosine + CO2 + NADPH + H+ (R00733, EC 1.3.1.78). Catalysed by arogenate dehydrogenase (NADP+), plant: 133863074.
D-Ribose 5-phosphate => 5-Phospho-alpha-D-ribose 1-diphosphate. ATP + D-Ribose 5-phosphate <=> AMP + 5-Phospho-alpha-D-ribose 1-diphosphate (R01049, EC 2.7.6.1). Catalysed by ribose-phosphate pyrophosphokinase: 133854982, 133880442.
3-Methyl-2-oxobutanoic acid => alpha-Isopropylmalate. alpha-Isopropylmalate + CoA <=> Acetyl-CoA + 3-Methyl-2-oxobutanoic acid + H2O (R01213, EC 2.3.3.13). Catalysed by 2-isopropylmalate synthase: 133851968.
alpha-Isopropylmalate => (2R,3S)-3-Isopropylmalate. (2R,3S)-3-Isopropylmalate <=> alpha-Isopropylmalate (R10170, EC 4.2.1.33). Catalysed by 3-isopropylmalate/(R)-2-methylmalate dehydratase large subunit: 133873267, 133873273; 3-isopropylmalate/(R)-2-methylmalate dehydratase small subunit: 133866423.
(2R,3S)-3-Isopropylmalate => 4-Methyl-2-oxopentanoate. (2R,3S)-3-Isopropylmalate + NAD+ <=> 4-Methyl-2-oxopentanoate + CO2 + NADH + H+ (R10052, EC 1.1.1.85). Catalysed by 3-isopropylmalate dehydrogenase: 133864684.
L-Aspartate <=> Oxaloacetate. L-Aspartate + 2-Oxoglutarate <=> Oxaloacetate + L-Glutamate (R00355, EC 2.6.1.1). Catalysed by aspartate aminotransferase, chloroplastic: 133871162; aspartate aminotransferase, cytoplasmic: 133870818; aspartate aminotransferase, mitochondrial: 133861295, 133874113, 133874307.
L-Aspartate => L-Asparagine. ATP + L-Aspartate + L-Glutamine + H2O <=> AMP + Diphosphate + L-Asparagine + L-Glutamate (R00578, EC 6.3.5.4). Catalysed by asparagine synthase (glutamine-hydrolysing): 133857226, 133878091.
L-Glutamate => L-Glutamine. ATP + L-Glutamate + Ammonia <=> ADP + Orthophosphate + L-Glutamine (R00253, EC 6.3.1.2). Catalysed by glutamine synthetase: 133859425, 133865985, 133870871, 133881819.
L-Threonine <=> Glycine. L-Threonine <=> Glycine + Acetaldehyde (R00751, EC 4.1.2.48). Catalysed by threonine aldolase: 133851365.
Glycine <=> L-Serine. 5,10-Methylenetetrahydrofolate + Glycine + H2O <=> Tetrahydrofolate + L-Serine (R00945, EC 2.1.2.1). Catalysed by glycine hydroxymethyltransferase: 133851102, 133854042, 133866604, 133870946, 133871771, 133881536.
L-Serine => Pyruvate. L-Serine <=> Pyruvate + Ammonia (R00220, EC 4.3.1.19). Catalysed by threonine dehydratase: 133872876, 133878145.
2-Oxoglutarate <=> L-Glutamate. L-Alanine + 2-Oxoglutarate <=> Pyruvate + L-Glutamate (R00258, EC 2.6.1.2). Catalysed by alanine transaminase: 133863830; glutamate--glyoxylate aminotransferase: 133866149.
(S)-1-Pyrroline-5-carboxylate => L-Proline. L-Proline + NAD+ <=> (S)-1-Pyrroline-5-carboxylate + NADH + H+ (R01248, EC 1.5.1.2). Catalysed by pyrroline-5-carboxylate reductase: 133872681, 133873006.
O-Phospho-L-serine => L-Cysteine. O-Phospho-L-serine + Hydrogen sulfide <=> L-Cysteine + Orthophosphate (R07274, EC 2.5.1.47). Catalysed by cysteine synthase: 133851282, 133851411, 133851412, 133851518, 133851597, 133851683, 133874560, 133882570, 133882808.
O-Acetyl-L-serine => S-Sulfo-L-cysteine. O-Acetyl-L-serine + Thiosulfate <=> S-Sulfo-L-cysteine + Acetate (R03132, EC 2.5.1.144). Catalysed by S-sulfo-L-cysteine synthase (O-acetyl-L-serine-dependent): 133873030.
L-Histidinol => L-Histidine. L-Histidinol + 2 NAD+ + H2O <=> L-Histidine + 2 NADH + 2 H+ (R01158, EC 1.1.1.23). Catalysed by histidinol dehydrogenase: 133881802.
L-Leucine <=> 4-Methyl-2-oxopentanoate. L-Leucine + 2-Oxoglutarate <=> 4-Methyl-2-oxopentanoate + L-Glutamate (R01090, EC 2.6.1.42). Catalysed by branched-chain amino acid aminotransferase: 133851297, 133865902, 133881940, 133882442.

[Other genes on the map]
133857515: glutamate synthase [NADH], amyloplastic isoform X1 [K00264; EC 1.4.1.14]

This pathway is Biosynthesis of amino acids - Alnus glutinosa (common alder).
KEGG pathway aglu01230
Class: Pathway map

[Modules complete in this genome]
Lysine biosynthesis, DAP aminotransferase pathway, aspartate => lysine (M00527)
Valine/isoleucine biosynthesis, pyruvate => valine / 2-oxobutanoate => isoleucine (M00019)
Serine biosynthesis, glycerate-3P => serine (M00020)
Cysteine biosynthesis, serine => cysteine (M00021)
Shikimate pathway, phosphoenolpyruvate + erythrose-4P => chorismate (M00022)
Tryptophan biosynthesis, chorismate => tryptophan (M00023)
Histidine biosynthesis, PRPP => histidine (M00026)
Ornithine biosynthesis, glutamate => ornithine (M00028)
Tyrosine biosynthesis, chorismate => arogenate => tyrosine (M00040)
Citrate cycle, first carbon oxidation, oxaloacetate => 2-oxoglutarate (M00010)
Glycolysis, core module involving three-carbon compounds (M00002)
PRPP biosynthesis, ribose-5P => PRPP (M00005)
Pentose phosphate pathway, non-oxidative phase, fructose-6P => ribose-5P (M00007)
Proline biosynthesis, glutamate => proline (M00015)
Methionine biosynthesis, aspartate => homoserine => methionine (M00017)
Threonine biosynthesis, aspartate => homoserine => threonine (M00018)
Isoleucine biosynthesis, threonine => 2-oxobutanoate => isoleucine (M00570)
Leucine biosynthesis, 2-oxoisovalerate => 2-oxoisocaproate (M00432)
Arginine biosynthesis, ornithine => arginine (M00844)
Phenylalanine biosynthesis, chorismate => arogenate => phenylalanine (M00910)
